A KEGG organism pathway
Organism: Chromobacterium sp. Rain0013 (Prokaryotes > Bacteria > Betaproteobacteria > Chromobacterium)
Genes are placed on KEGG's reference pathway by orthology. The organism may not use every step.
Only part of this genome's gene assignments is listed here. (part 1 of 2)

## Reaction sequence 1 (genes listed for only part of it)
(1) Oxaloacetate + Acetyl-CoA <=> Citrate. Citrate + CoA <=> Acetyl-CoA + H2O + Oxaloacetate (R00351, EC 2.3.3.1). Catalysed by citrate synthase: gltA (DXT74_21180).
(2) Citrate <=> Isocitrate. Citrate <=> cis-Aconitate + H2O (R01325, EC 4.2.1.3). Catalysed by aconitate hydratase 2 / 2-methylisocitrate dehydratase: acnB (DXT74_14420). Then: Isocitrate <=> cis-Aconitate + H2O (R01900, EC 4.2.1.3). Catalysed by aconitate hydratase 2 / 2-methylisocitrate dehydratase: acnB. Alternatively: Citrate <=> Isocitrate (R01324, EC 4.2.1.3). Catalysed by aconitate hydratase 2 / 2-methylisocitrate dehydratase: acnB.
(3) Isocitrate <=> 2-Oxoglutarate. Reaction R01899 then R00268 or R00267 or R00709.

## Reaction sequence 2 (genes listed for only part of it)
(1) L-Arginine <=> N2-Succinyl-L-arginine. Succinyl-CoA + L-Arginine <=> CoA + N2-Succinyl-L-arginine (R00832, EC 2.3.1.109). Catalysed by arginine N-succinyltransferase: astA (DXT74_18760), aruF (DXT74_18765).
(2) N2-Succinyl-L-arginine <=> N2-Succinyl-L-ornithine. N2-Succinyl-L-arginine + 2 H2O <=> N2-Succinyl-L-ornithine + CO2 + 2 Ammonia (R04189, EC 3.5.3.23). Catalysed by succinylarginine dihydrolase: astB (DXT74_18750).
(3) N2-Succinyl-L-ornithine <=> N-Succinyl-L-glutamate 5-semialdehyde. Reaction R04217.
(4) N-Succinyl-L-glutamate 5-semialdehyde <=> N-Succinyl-L-glutamate. N-Succinyl-L-glutamate 5-semialdehyde + NAD+ + H2O <=> N-Succinyl-L-glutamate + NADH + H+ (R05049, EC 1.2.1.71). Catalysed by succinylglutamic semialdehyde dehydrogenase: astD (DXT74_18755).
(5) N-Succinyl-L-glutamate <=> L-Glutamate. N-Succinyl-L-glutamate + H2O <=> L-Glutamate + Succinate (R00411, EC 3.5.1.96). Catalysed by succinylglutamate desuccinylase: astE (DXT74_13330).

## Reaction sequence 3 (genes listed for only part of it)
(1) 3-Methyl-2-oxobutanoic acid + Acetyl-CoA <=> alpha-Isopropylmalate. Reaction R01213.
(2) alpha-Isopropylmalate => (2R,3S)-3-Isopropylmalate. alpha-Isopropylmalate <=> 2-Isopropylmaleate + H2O (R03968, EC 4.2.1.33). Catalysed by 3-isopropylmalate/(R)-2-methylmalate dehydratase small subunit: leuD (DXT74_12565). Then: (2R,3S)-3-Isopropylmalate <=> 2-Isopropylmaleate + H2O (R04001, EC 4.2.1.33). Catalysed by 3-isopropylmalate/(R)-2-methylmalate dehydratase small subunit: leuD.
(3) (2R,3S)-3-Isopropylmalate <=> 4-Methyl-2-oxopentanoate. (2R,3S)-3-Isopropylmalate + NAD+ <=> (2S)-2-Isopropyl-3-oxosuccinate + NADH + H+ (R04426, EC 1.1.1.85). Catalysed by 3-isopropylmalate dehydrogenase: leuB (DXT74_12580). Then: 4-Methyl-2-oxopentanoate + CO2 <=> (2S)-2-Isopropyl-3-oxosuccinate (R01652). Non-enzymatic.

## Reaction sequence 4 (genes listed for only part of it)
(1) D-Fructose 6-phosphate <=> D-Glucosamine 6-phosphate. Reaction R00768.
(2) D-Glucosamine 6-phosphate <=> alpha-D-Glucosamine 1-phosphate. Reaction R02060.
(3) alpha-D-Glucosamine 1-phosphate <=> N-Acetyl-alpha-D-glucosamine 1-phosphate. Acetyl-CoA + alpha-D-Glucosamine 1-phosphate <=> CoA + N-Acetyl-alpha-D-glucosamine 1-phosphate (R05332, EC 2.3.1.157). Catalysed by bifunctional UDP-N-acetylglucosamine pyrophosphorylase / glucosamine-1-phosphate N-acetyltransferase: glmU (DXT74_05020).
(4) N-Acetyl-alpha-D-glucosamine 1-phosphate <=> UDP-N-acetyl-alpha-D-glucosamine. UTP + N-Acetyl-alpha-D-glucosamine 1-phosphate <=> Diphosphate + UDP-N-acetyl-alpha-D-glucosamine (R00416, EC 2.7.7.23). Catalysed by bifunctional UDP-N-acetylglucosamine pyrophosphorylase / glucosamine-1-phosphate N-acetyltransferase: glmU.
(5) UDP-N-acetyl-alpha-D-glucosamine <=> UDP-N-acetyl-3-(1-carboxyvinyl)-D-glucosamine. Phosphoenolpyruvate + UDP-N-acetyl-alpha-D-glucosamine <=> UDP-N-acetyl-3-(1-carboxyvinyl)-D-glucosamine + Orthophosphate (R00660, EC 2.5.1.7). Catalysed by UDP-N-acetylglucosamine 1-carboxyvinyltransferase: murA (DXT74_04310).
(6) UDP-N-acetyl-3-(1-carboxyvinyl)-D-glucosamine <=> UDP-N-acetylmuramate. Reaction R03191 or R03192.

## Reaction sequence 5 (genes listed for only part of it)
(1) beta-D-Glucose 6-phosphate <=> D-Glucono-1,5-lactone 6-phosphate. beta-D-Glucose 6-phosphate + NADP+ <=> D-Glucono-1,5-lactone 6-phosphate + NADPH + H+ (R02736, EC 1.1.1.363, 1.1.1.49). Catalysed by glucose-6-phosphate 1-dehydrogenase: zwf (DXT74_02580).
(2) D-Glucono-1,5-lactone 6-phosphate <=> 6-Phospho-D-gluconate. D-Glucono-1,5-lactone 6-phosphate + H2O <=> 6-Phospho-D-gluconate (R02035, EC 3.1.1.31). Catalysed by 6-phosphogluconolactonase: pgl (DXT74_02570).
(3) 6-Phospho-D-gluconate <=> 2-Dehydro-3-deoxy-6-phospho-D-gluconate. Reaction R02036.
(4) 2-Dehydro-3-deoxy-6-phospho-D-gluconate <=> D-Glyceraldehyde 3-phosphate + Pyruvate. Reaction R05605.

## Reaction sequence 6 (genes listed for only part of it)
(1) Octanoyl-[acp] <=> [Lipoyl-carrier protein E2]-N6-octanoyl-L-lysine. Reaction R12427.
(2) [Lipoyl-carrier protein E2]-N6-octanoyl-L-lysine <=> Enzyme N6-(dihydrolipoyl)lysine. [Lipoyl-carrier protein E2]-N6-octanoyl-L-lysine + [Fe-S] cluster scaffold protein carrying a [4Fe-4S]2+ cluster + 2 S-Adenosyl-L-methionine + 2 Reduced [2Fe-2S] ferredoxin + 8 H+ <=> Enzyme N6-(dihydrolipoyl)lysine + [Fe-S] cluster scaffold protein + 2 Hydrogen sulfide + 4 Fe2+ + 2 L-Methionine + 2 5'-Deoxyadenosine + 2 Oxidized [2Fe-2S] ferredoxin (R12423, EC 2.8.1.8). Catalysed by lipoyl synthase: lipA (DXT74_09940).
(3) From the substrate of step 1: Octanoyl-[acp] <=> [Glycine cleavage system H]-N6-octanoyl-L-lysine. Reaction R12428.
(4) [Glycine cleavage system H]-N6-octanoyl-L-lysine <=> Dihydrolipoylprotein. [Glycine cleavage system H]-N6-octanoyl-L-lysine + [Fe-S] cluster scaffold protein carrying a [4Fe-4S]2+ cluster + 2 S-Adenosyl-L-methionine + 2 Reduced [2Fe-2S] ferredoxin + 8 H+ <=> Dihydrolipoylprotein + [Fe-S] cluster scaffold protein + 2 Hydrogen sulfide + 4 Fe2+ + 2 L-Methionine + 2 5'-Deoxyadenosine + 2 Oxidized [2Fe-2S] ferredoxin (R12424, EC 2.8.1.8). Catalysed by lipoyl synthase: lipA.

## Reaction sequence 7 (genes listed for only part of it)
(1) D-Fructose 6-phosphate <=> D-Mannose 6-phosphate. D-Mannose 6-phosphate <=> D-Fructose 6-phosphate (R00772, EC 5.3.1.8). Catalysed by mannose-1-phosphate guanylyltransferase / mannose-6-phosphate isomerase: DXT74_02040, DXT74_06470.
(2) D-Mannose 6-phosphate <=> D-Mannose 1-phosphate. Reaction R01818.
(3) D-Mannose 1-phosphate <=> GDP-mannose. GTP + D-Mannose 1-phosphate <=> Diphosphate + GDP-mannose (R00885, EC 2.7.7.13). Catalysed by mannose-1-phosphate guanylyltransferase / mannose-6-phosphate isomerase: DXT74_02040, DXT74_06470.

## Reaction sequence 8 (genes listed for only part of it)
(1) Pimeloyl-[acyl-carrier protein] <=> 8-Amino-7-oxononanoate. Pimeloyl-[acyl-carrier protein] + L-Alanine <=> 8-Amino-7-oxononanoate + Acyl-carrier protein + CO2 (R10124, EC 2.3.1.47). Catalysed by 8-amino-7-oxononanoate synthase: bioF (DXT74_01450).
(2) New starting compound: Pimeloyl-CoA <=> 8-Amino-7-oxononanoate. Pimeloyl-CoA + L-Alanine <=> 8-Amino-7-oxononanoate + CoA + CO2 (R03210, EC 2.3.1.47). Catalysed by 8-amino-7-oxononanoate synthase: bioF.
(3) 8-Amino-7-oxononanoate <=> 7,8-Diaminononanoate. Reaction R03231.
(4) 7,8-Diaminononanoate <=> Dethiobiotin. ATP + 7,8-Diaminononanoate + CO2 <=> ADP + Orthophosphate + Dethiobiotin (R03182, EC 6.3.3.3). Catalysed by dethiobiotin synthetase: bioD (DXT74_04705).
(5) Dethiobiotin <=> Biotin. Dethiobiotin + Sulfur donor + 2 S-Adenosyl-L-methionine + 2 e- + 2 H+ <=> Biotin + 2 L-Methionine + 2 5'-Deoxyadenosine (R01078, EC 2.8.1.6). Catalysed by biotin synthase: bioB (DXT74_01455).

## Reaction sequence 9 (genes listed for only part of it)
(1) 3,4-Dihydroxyphenylacetate <=> 2-Hydroxy-5-carboxymethylmuconate semialdehyde. 3,4-Dihydroxyphenylacetate + Oxygen <=> 2-Hydroxy-5-carboxymethylmuconate semialdehyde (R03303, EC 1.13.11.15). Catalysed by 3,4-dihydroxyphenylacetate 2,3-dioxygenase: hpaD (DXT74_11790).
(2) 2-Hydroxy-5-carboxymethylmuconate semialdehyde <=> 5-Carboxymethyl-2-hydroxymuconate. 2-Hydroxy-5-carboxymethylmuconate semialdehyde + NAD+ + H2O <=> 5-Carboxymethyl-2-hydroxymuconate + NADH + H+ (R04418, EC 1.2.1.60). Catalysed by 5-carboxymethyl-2-hydroxymuconic-semialdehyde dehydrogenase: hpaE (DXT74_11795).
(3) 5-Carboxymethyl-2-hydroxymuconate <=> 5-Carboxy-2-oxohept-3-enedioate. Reaction R04379.
(4) 5-Carboxy-2-oxohept-3-enedioate <=> 2-Hydroxyhepta-2,4-dienedioate. 5-Carboxy-2-oxohept-3-enedioate <=> 2-Hydroxyhepta-2,4-dienedioate + CO2 (R04380, EC 4.1.1.68). Catalysed by 5-oxopent-3-ene-1,2,5-tricarboxylate decarboxylase / 2-hydroxyhepta-2,4-diene-1,7-dioate isomerase: DXT74_11805.
(5) 2-Hydroxyhepta-2,4-dienedioate <=> 2-Oxohept-3-enedioate. 2-Oxohept-3-enedioate <=> 2-Hydroxyhepta-2,4-dienedioate (R04134, EC 5.3.3.-). Catalysed by 5-oxopent-3-ene-1,2,5-tricarboxylate decarboxylase / 2-hydroxyhepta-2,4-diene-1,7-dioate isomerase: DXT74_11805.

## Reaction sequence 10 (genes listed for only part of it)
(1) Xanthine <=> Urate. Reaction R02103 or R02107.
(2) Urate <=> 5-Hydroxyisourate. Reaction R02106 or R09514.
(3) 5-Hydroxyisourate <=> 5-Hydroxy-2-oxo-4-ureido-2,5-dihydro-1H-imidazole-5-carboxylate. 5-Hydroxyisourate + H2O <=> 5-Hydroxy-2-oxo-4-ureido-2,5-dihydro-1H-imidazole-5-carboxylate (R06601, EC 3.5.2.17). Catalysed by 5-hydroxyisourate hydrolase: uraH (DXT74_01655).
(4) 5-Hydroxy-2-oxo-4-ureido-2,5-dihydro-1H-imidazole-5-carboxylate <=> (S)-Allantoin. 5-Hydroxy-2-oxo-4-ureido-2,5-dihydro-1H-imidazole-5-carboxylate <=> (S)-Allantoin + CO2 (R06604, EC 4.1.1.97). Catalysed by 2-oxo-4-hydroxy-4-carboxy-5-ureidoimidazoline decarboxylase: uraD (DXT74_01640).
(5) (S)-Allantoin <=> Allantoate. (S)-Allantoin + H2O <=> Allantoate (R02425, EC 3.5.2.5). Catalysed by allantoinase: puuE (DXT74_01645).
(6) Allantoate <=> Urea. Allantoate + H2O <=> (S)-Ureidoglycolate + Urea (R02422, EC 3.5.3.4). Catalysed by allantoicase: alc (DXT74_01630).

## Reaction sequence 11 (genes listed for only part of it)
(1) L-Arginine <=> Agmatine. L-Arginine <=> Agmatine + CO2 (R00566, EC 4.1.1.19). Catalysed by arginine decarboxylase: speA (DXT74_13335).
(2) Agmatine <=> Putrescine. Agmatine + H2O <=> Putrescine + Urea (R01157, EC 3.5.3.11). Catalysed by agmatinase: speB (DXT74_01790).
(3) New starting compound: S-Adenosyl-L-methionine <=> S-Adenosylmethioninamine. S-Adenosyl-L-methionine + H+ <=> S-Adenosylmethioninamine + CO2 (R00178, EC 4.1.1.50). Catalysed by S-adenosylmethionine decarboxylase: speD (DXT74_03360).
(4) S-Adenosylmethioninamine + Putrescine <=> Spermidine. Reaction R01920.

## Reaction sequence 12 (genes listed for only part of it)
(1) Catechol <=> cis,cis-Muconate. Catechol + Oxygen <=> cis,cis-Muconate (R00817, EC 1.13.11.1). Catalysed by catechol 1,2-dioxygenase: catA (DXT74_14700).
(2) cis,cis-Muconate <=> (S)-5-Oxo-2,5-dihydrofuran-2-acetate. Reaction R06989.
(3) (S)-5-Oxo-2,5-dihydrofuran-2-acetate <=> 2-Oxo-2,3-dihydrofuran-5-acetate (R06990, EC 5.3.3.4). Catalysed by muconolactone D-isomerase: catC (DXT74_14705).
(4) 2-Oxo-2,3-dihydrofuran-5-acetate <=> 3-Oxoadipate. 2-Oxo-2,3-dihydrofuran-5-acetate + H2O <=> 3-Oxoadipate (R02991, EC 3.1.1.24). Catalysed by 3-oxoadipate enol-lactonase: pcaD (DXT74_14740).

## Reaction sequence 13 (genes listed for only part of it)
(1) D-Glucose 1-phosphate <=> CDP-glucose. CTP + D-Glucose 1-phosphate <=> Diphosphate + CDP-glucose (R00956, EC 2.7.7.33). Catalysed by glucose-1-phosphate cytidylyltransferase: rfbF (DXT74_06490).
(2) CDP-glucose <=> CDP-4-dehydro-6-deoxy-D-glucose. CDP-glucose <=> CDP-4-dehydro-6-deoxy-D-glucose + H2O (R02426, EC 4.2.1.45). Catalysed by CDP-glucose 4,6-dehydratase: rfbG (DXT74_06495).
(3) CDP-4-dehydro-6-deoxy-D-glucose <=> CDP-4-dehydro-3,6-dideoxy-D-glucose. Reaction R03391 or R03392.
(4) CDP-4-dehydro-3,6-dideoxy-D-glucose <=> CDP-abequose. Reaction R08711.

## Further reactions
Acetyl-[acyl-carrier protein] + Malonyl-[acyl-carrier protein] <=> Acetoacetyl-[acp]. Acetyl-[acyl-carrier protein] + Malonyl-[acyl-carrier protein] <=> Acetoacetyl-[acp] + CO2 + Acyl-carrier protein (R04355, EC 2.3.1.179). Catalysed by 3-oxoacyl-[acyl-carrier-protein] synthase II: fabF (DXT74_19880).
Butyryl-[acp] + Malonyl-[acyl-carrier protein] <=> 3-Oxohexanoyl-[acp]. Butyryl-[acp] + Malonyl-[acyl-carrier protein] <=> 3-Oxohexanoyl-[acp] + CO2 + Acyl-carrier protein (R04952, EC 2.3.1.179). Catalysed by 3-oxoacyl-[acyl-carrier-protein] synthase II: fabF.
Hexanoyl-[acp] + Malonyl-[acyl-carrier protein] <=> 3-Oxooctanoyl-[acp]. Hexanoyl-[acp] + Malonyl-[acyl-carrier protein] <=> 3-Oxooctanoyl-[acp] + CO2 + Acyl-carrier protein (R04957, EC 2.3.1.179). Catalysed by 3-oxoacyl-[acyl-carrier-protein] synthase II: fabF.
Octanoyl-[acp] + Malonyl-[acyl-carrier protein] <=> 3-Oxodecanoyl-[acp]. Octanoyl-[acp] + Malonyl-[acyl-carrier protein] <=> 3-Oxodecanoyl-[acp] + CO2 + Acyl-carrier protein (R04960, EC 2.3.1.179). Catalysed by 3-oxoacyl-[acyl-carrier-protein] synthase II: fabF.
Decanoyl-[acp] + Malonyl-[acyl-carrier protein] <=> 3-Oxododecanoyl-[acp]. Decanoyl-[acp] + Malonyl-[acyl-carrier protein] <=> 3-Oxododecanoyl-[acp] + CO2 + Acyl-carrier protein (R04963, EC 2.3.1.179). Catalysed by 3-oxoacyl-[acyl-carrier-protein] synthase II: fabF.
Dodecanoyl-[acyl-carrier protein] + Malonyl-[acyl-carrier protein] <=> 3-Oxotetradecanoyl-[acp]. Dodecanoyl-[acyl-carrier protein] + Malonyl-[acyl-carrier protein] <=> 3-Oxotetradecanoyl-[acp] + CO2 + Acyl-carrier protein (R04726, EC 2.3.1.179). Catalysed by 3-oxoacyl-[acyl-carrier-protein] synthase II: fabF.
Tetradecanoyl-[acp] + Malonyl-[acyl-carrier protein] <=> 3-Oxohexadecanoyl-[acp]. Tetradecanoyl-[acp] + Malonyl-[acyl-carrier protein] <=> 3-Oxohexadecanoyl-[acp] + CO2 + Acyl-carrier protein (R04968, EC 2.3.1.179). Catalysed by 3-oxoacyl-[acyl-carrier-protein] synthase II: fabF.
Acetyl-CoA <=> Malonyl-CoA. ATP + Acetyl-CoA + HCO3- <=> ADP + Orthophosphate + Malonyl-CoA (R00742, EC 6.4.1.2). Catalysed by acetyl-CoA carboxylase, biotin carboxylase subunit: accC (DXT74_21720); acetyl-CoA carboxylase carboxyl transferase subunit beta: DXT74_12625.
Succinate <=> Fumarate. Quinone + Succinate <=> Hydroquinone + Fumarate (R02164, EC 1.3.5.1). Catalysed by succinate dehydrogenase flavoprotein subunit: sdhA (DXT74_21195); succinate dehydrogenase membrane anchor subunit: sdhD (DXT74_21200).
Fumarate <=> (S)-Malate. (S)-Malate <=> Fumarate + H2O (R01082, EC 4.2.1.2). Catalysed by fumarate hydratase, class II: fumC (DXT74_15975).
3-Phospho-D-glycerate <=> 3-Phospho-D-glyceroyl phosphate. ATP + 3-Phospho-D-glycerate <=> ADP + 3-Phospho-D-glyceroyl phosphate (R01512, EC 2.7.2.3). Catalysed by phosphoglycerate kinase: pgk (DXT74_03505).
3-Phospho-D-glyceroyl phosphate <=> D-Glyceraldehyde 3-phosphate. D-Glyceraldehyde 3-phosphate + Orthophosphate + NAD+ <=> 3-Phospho-D-glyceroyl phosphate + NADH + H+ (R01061, EC 1.2.1.12). Catalysed by glyceraldehyde 3-phosphate dehydrogenase (phosphorylating): gap (DXT74_03495), gap (DXT74_04585).
D-Erythrose 4-phosphate + D-Fructose 6-phosphate <=> Sedoheptulose 7-phosphate + D-Glyceraldehyde 3-phosphate. Sedoheptulose 7-phosphate + D-Glyceraldehyde 3-phosphate <=> D-Erythrose 4-phosphate + D-Fructose 6-phosphate (R08575, EC 2.2.1.2). Catalysed by transaldolase: tal (DXT74_04605).
6-(Hydroxymethyl)-7,8-dihydropterin <=> 6-Hydroxymethyl-7,8-dihydropterin diphosphate. ATP + 6-(Hydroxymethyl)-7,8-dihydropterin <=> AMP + 6-Hydroxymethyl-7,8-dihydropterin diphosphate (R03503, EC 2.7.6.3). Catalysed by 2-amino-4-hydroxy-6-hydroxymethyldihydropteridine diphosphokinase: folK (DXT74_18310).
6-(Hydroxymethyl)-7,8-dihydropterin <=> Dihydropteroate. 6-(Hydroxymethyl)-7,8-dihydropterin + 4-Aminobenzoate <=> Dihydropteroate + H2O (R03066, EC 2.5.1.15). Catalysed by dihydropteroate synthase: folP (DXT74_06875).
6-Hydroxymethyl-7,8-dihydropterin diphosphate <=> Dihydropteroate. 6-Hydroxymethyl-7,8-dihydropterin diphosphate + 4-Aminobenzoate <=> Diphosphate + Dihydropteroate (R03067, EC 2.5.1.15). Catalysed by dihydropteroate synthase: folP.
Uroporphyrinogen III <=> Precorrin 2. 2 S-Adenosyl-L-methionine + Uroporphyrinogen III <=> 2 S-Adenosyl-L-homocysteine + Precorrin 2 (R03194, EC 2.1.1.107). Catalysed by uroporphyrin-III C-methyltransferase / precorrin-2 dehydrogenase / sirohydrochlorin ferrochelatase: cobA (DXT74_05845).
Precorrin 2 <=> Sirohydrochlorin. Precorrin 2 + NAD+ <=> Sirohydrochlorin + NADH + H+ (R03947, EC 1.3.1.76). Catalysed by uroporphyrin-III C-methyltransferase / precorrin-2 dehydrogenase / sirohydrochlorin ferrochelatase: cobA.
Phosphoenolpyruvate <=> Pyruvate. ATP + Pyruvate <=> ADP + Phosphoenolpyruvate (R00200, EC 2.7.1.40). Catalysed by pyruvate kinase: pyk (DXT74_03225).
L-2-Aminoadipate <=> 2-Oxoadipate. L-2-Aminoadipate + 2-Oxoglutarate <=> 2-Oxoadipate + L-Glutamate (R01939, EC 2.6.1.39). Catalysed by 2-aminoadipate transaminase: DXT74_09450.
5-(5-Phospho-D-ribosylaminoformimino)-1-(5-phosphoribosyl)-imidazole-4-carboxamide <=> N-(5'-Phospho-D-1'-ribulosylformimino)-5-amino-1-(5''-phospho-D-ribosyl)-4-imidazolecarboxamide (R04640, EC 5.3.1.16). Catalysed by phosphoribosylformimino-5-aminoimidazole carboxamide ribotide isomerase: hisA (DXT74_04805).
N-(5'-Phospho-D-1'-ribulosylformimino)-5-amino-1-(5''-phospho-D-ribosyl)-4-imidazolecarboxamide <=> D-erythro-1-(Imidazol-4-yl)glycerol 3-phosphate. N-(5'-Phospho-D-1'-ribulosylformimino)-5-amino-1-(5''-phospho-D-ribosyl)-4-imidazolecarboxamide + L-Glutamine <=> D-erythro-1-(Imidazol-4-yl)glycerol 3-phosphate + 1-(5'-Phosphoribosyl)-5-amino-4-imidazolecarboxamide + L-Glutamate (R04558, EC 4.3.2.10). Catalysed by imidazole glycerol-phosphate synthase subunit HisH: DXT74_04800.
L-Histidinol <=> L-Histidinal. L-Histidinol + NAD+ <=> L-Histidinal + NADH + H+ (R03012, EC 1.1.1.23). Catalysed by histidinol dehydrogenase: hisD (DXT74_04775).
L-Histidinal <=> L-Histidine. L-Histidinal + H2O + NAD+ <=> L-Histidine + NADH + H+ (R01163, EC 1.1.1.23). Catalysed by histidinol dehydrogenase: hisD.
Glycine <=> L-Serine. 5,10-Methylenetetrahydrofolate + Glycine + H2O <=> Tetrahydrofolate + L-Serine (R00945, EC 2.1.2.1). Catalysed by glycine hydroxymethyltransferase: DXT74_08740.
D-Glycerate <=> 2-Phospho-D-glycerate. D-Glycerate + ATP <=> 2-Phospho-D-glycerate + ADP (R08572, EC 2.7.1.165). Catalysed by glycerate 2-kinase: DXT74_06250.
beta-D-Glucose 6-phosphate <=> D-Glucono-1,5-lactone 6-phosphate. beta-D-Glucose 6-phosphate + NAD+ <=> D-Glucono-1,5-lactone 6-phosphate + NADH + H+ (R10907, EC 1.1.1.363). Catalysed by glucose-6-phosphate 1-dehydrogenase: zwf.
Coproporphyrinogen III <=> Protoporphyrinogen IX. Coproporphyrinogen III + 2 S-Adenosyl-L-methionine <=> Protoporphyrinogen IX + 2 CO2 + 2 L-Methionine + 2 5'-Deoxyadenosine (R06895, EC 1.3.98.3). Catalysed by oxygen-independent coproporphyrinogen III oxidase: hemN (DXT74_08180).
Protoporphyrinogen IX <=> Protoporphyrin. Protoporphyrinogen IX + 3 Oxygen <=> Protoporphyrin + 3 Hydrogen peroxide (R03222, EC 1.3.3.4). Catalysed by protoporphyrinogen/coproporphyrinogen III oxidase: hemG (DXT74_20475).
Glyoxylate + L-Glutamate <=> 2-Oxoglutarate + Glycine. Glycine + 2-Oxoglutarate <=> Glyoxylate + L-Glutamate (R00372, EC 2.6.1.-). Catalysed by 2-aminoadipate transaminase: DXT74_09450.
Glyoxylate <=> Glycine. L-Alanine + Glyoxylate <=> Pyruvate + Glycine (R00369, EC 2.6.1.-). Catalysed by 2-aminoadipate transaminase: DXT74_09450.
Glycine <=> Ammonia. Glycine + Tetrahydrofolate + NAD+ <=> 5,10-Methylenetetrahydrofolate + Ammonia + CO2 + NADH + H+ (R01221, EC 1.4.1.27). Catalysed by glycine cleavage system T protein (aminomethyltransferase): gcvT (DXT74_20020); glycine cleavage system H protein: gcvH (DXT74_20015).
Malonyl-[acyl-carrier protein] <=> Malonyl-[acp] methyl ester. S-Adenosyl-L-methionine + Malonyl-[acyl-carrier protein] <=> S-Adenosyl-L-homocysteine + Malonyl-[acp] methyl ester (R09543, EC 2.1.1.197). Catalysed by malonyl-CoA O-methyltransferase: bioC (DXT74_01430).
Malonyl-[acp] methyl ester <=> 3-Ketoglutaryl-[acp] methyl ester. Malonyl-[acp] methyl ester + Malonyl-[acyl-carrier protein] <=> 3-Ketoglutaryl-[acp] methyl ester + CO2 + Acyl-carrier protein (R10115, EC 2.3.1.179). Catalysed by 3-oxoacyl-[acyl-carrier-protein] synthase II: fabF.
Glutaryl-[acp] methyl ester <=> 3-Ketopimeloyl-[acp] methyl ester. Glutaryl-[acp] methyl ester + Malonyl-[acyl-carrier protein] <=> 3-Ketopimeloyl-[acp] methyl ester + CO2 + Acyl-carrier protein (R10119, EC 2.3.1.179). Catalysed by 3-oxoacyl-[acyl-carrier-protein] synthase II: fabF.
Pimeloyl-[acyl-carrier protein] methyl ester <=> Pimeloyl-[acyl-carrier protein]. Pimeloyl-[acyl-carrier protein] methyl ester + H2O <=> Pimeloyl-[acyl-carrier protein] + Methanol (R09725, EC 3.1.1.85). Catalysed by pimeloyl-[acyl-carrier protein] methyl ester esterase: bioH (DXT74_01435).
Guanosine <=> alpha-D-Ribose 1-phosphate. Guanosine + Orthophosphate <=> Guanine + alpha-D-Ribose 1-phosphate (R02147, EC 2.4.2.1). Catalysed by purine-nucleoside phosphorylase: deoD (DXT74_21445).
GTP <=> 2,5-Diamino-6-(5-phospho-D-ribosylamino)pyrimidin-4(3H)-one. GTP + 4 H2O <=> Formate + 2,5-Diamino-6-(5-phospho-D-ribosylamino)pyrimidin-4(3H)-one + 2 Orthophosphate (R00425, EC 3.5.4.25). Catalysed by GTP cyclohydrolase II: ribA (DXT74_12680).
2,5-Diamino-6-(5-phospho-D-ribosylamino)pyrimidin-4(3H)-one <=> 5-Amino-6-(5'-phosphoribosylamino)uracil. 2,5-Diamino-6-(5-phospho-D-ribosylamino)pyrimidin-4(3H)-one + H2O <=> 5-Amino-6-(5'-phosphoribosylamino)uracil + Ammonia (R03459, EC 3.5.4.26). Catalysed by diaminohydroxyphosphoribosylaminopyrimidine deaminase / 5-amino-6-(5-phosphoribosylamino)uracil reductase: ribD (DXT74_08755).
5-Amino-6-(5'-phosphoribosylamino)uracil <=> 5-Amino-6-(5'-phospho-D-ribitylamino)uracil. 5-Amino-6-(5'-phospho-D-ribitylamino)uracil + NADP+ <=> 5-Amino-6-(5'-phosphoribosylamino)uracil + NADPH + H+ (R03458, EC 1.1.1.193). Catalysed by diaminohydroxyphosphoribosylaminopyrimidine deaminase / 5-amino-6-(5-phosphoribosylamino)uracil reductase: ribD.
Thiamin monophosphate <=> Thiamin diphosphate. ATP + Thiamin monophosphate <=> ADP + Thiamin diphosphate (R00617, EC 2.7.4.16). Catalysed by thiamine-monophosphate kinase: thiL (DXT74_14125).
5-Methoxy-2-methyl-3-(all-trans-polyprenyl)benzene-1,4-diol <=> 3-Demethylubiquinol. 5-Methoxy-2-methyl-3-(all-trans-polyprenyl)benzene-1,4-diol + Reduced acceptor + Oxygen <=> 3-Demethylubiquinol + Acceptor + H2O (R12067, EC 1.14.99.60). Catalysed by 3-demethoxyubiquinol 3-hydroxylase: ubiF (DXT74_20970).
L-Aspartate <=> 4-Phospho-L-aspartate. ATP + L-Aspartate <=> ADP + 4-Phospho-L-aspartate (R00480, EC 2.7.2.4). Catalysed by aspartate kinase: DXT74_07300.
D-Xylulose <=> D-Xylulose 5-phosphate. ATP + D-Xylulose <=> ADP + D-Xylulose 5-phosphate (R01639, EC 2.7.1.17). Catalysed by xylulokinase: xylB (DXT74_10890).
2,3,4,5-Tetrahydrodipicolinate <=> N-Succinyl-2-L-amino-6-oxoheptanedioate. Succinyl-CoA + 2,3,4,5-Tetrahydrodipicolinate + H2O <=> CoA + N-Succinyl-2-L-amino-6-oxoheptanedioate (R04365, EC 2.3.1.117). Catalysed by 2,3,4,5-tetrahydropyridine-2,6-dicarboxylate N-succinyltransferase: dapD (DXT74_04350).
L-Homoserine <=> O-Phospho-L-homoserine. ATP + L-Homoserine <=> ADP + O-Phospho-L-homoserine (R01771, EC 2.7.1.39). Catalysed by homoserine kinase type II: thrB (DXT74_05695).
N1-(5-Phospho-alpha-D-ribosyl)-5,6-dimethylbenzimidazole <=> alpha-Ribazole. N1-(5-Phospho-alpha-D-ribosyl)-5,6-dimethylbenzimidazole + H2O <=> alpha-Ribazole + Orthophosphate (R04594, EC 3.1.3.73). Catalysed by alpha-ribazole phosphatase: DXT74_01775.
Adenosine-GDP-cobinamide + alpha-Ribazole <=> Cobamide coenzyme. Cobamide coenzyme + GMP <=> Adenosine-GDP-cobinamide + alpha-Ribazole (R05223, EC 2.7.8.26). Catalysed by adenosylcobinamide-GDP ribazoletransferase: cobS (DXT74_01780).
3,4-Dihydroxy-L-phenylalanine <=> 4,5-seco-Dopa. 3,4-Dihydroxy-L-phenylalanine + Oxygen <=> 4,5-seco-Dopa (R08836, EC 1.13.11.-). Catalysed by 4,5-DOPA dioxygenase extradiol: DXT74_20380.
Coproporphyrinogen III <=> Coproporphyrin III. Coproporphyrinogen III + 3 Oxygen <=> Coproporphyrin III + 3 Hydrogen peroxide (R04178, EC 1.3.3.15). Catalysed by protoporphyrinogen/coproporphyrinogen III oxidase: hemG.
L-Tryptophan <=> L-Formylkynurenine. L-Tryptophan + Oxygen <=> L-Formylkynurenine (R00678, EC 1.13.11.11). Catalysed by tryptophan 2,3-dioxygenase: kynA (DXT74_00400).
3-Hydroxy-L-kynurenine <=> 3-Hydroxyanthranilate. 3-Hydroxy-L-kynurenine + H2O <=> 3-Hydroxyanthranilate + L-Alanine (R02668, EC 3.7.1.3). Catalysed by kynureninase: kynU (DXT74_04875).
2-Methylcitrate <=> 2-Methyl-trans-aconitate. 2-Methylcitrate <=> 2-Methyl-trans-aconitate + H2O (R11263, EC 4.2.1.117). Catalysed by 2-methylcitrate dehydratase (2-methyl-trans-aconitate forming): acnD (DXT74_12985).
(Z)-But-2-ene-1,2,3-tricarboxylate <=> (2S,3R)-3-Hydroxybutane-1,2,3-tricarboxylate. (2S,3R)-3-Hydroxybutane-1,2,3-tricarboxylate <=> (Z)-But-2-ene-1,2,3-tricarboxylate + H2O (R04425, EC 4.2.1.99). Catalysed by aconitate hydratase 2 / 2-methylisocitrate dehydratase: acnB.
(S)-3-Hydroxy-3-methylglutaryl-CoA <=> Acetoacetate. (S)-3-Hydroxy-3-methylglutaryl-CoA <=> Acetyl-CoA + Acetoacetate (R01360, EC 4.1.3.4). Catalysed by hydroxymethylglutaryl-CoA lyase: DXT74_19385.
Sirohydrochlorin <=> Siroheme. Siroheme + 2 H+ <=> Fe2+ + Sirohydrochlorin (R02864, EC 4.99.1.4). Catalysed by uroporphyrin-III C-methyltransferase / precorrin-2 dehydrogenase / sirohydrochlorin ferrochelatase: cobA.
N-Acetyl-L-glutamate <=> N-Acetyl-L-glutamate 5-phosphate. ATP + N-Acetyl-L-glutamate <=> ADP + N-Acetyl-L-glutamate 5-phosphate (R02649, EC 2.7.2.8). Catalysed by acetylglutamate kinase: argB (DXT74_22070).
N-Acetyl-L-citrulline <=> L-Citrulline. N-Acetyl-L-citrulline + H2O <=> Acetate + L-Citrulline (R09107, EC 3.5.1.16). Catalysed by acetylornithine deacetylase: argE (DXT74_13750).
N-(L-Arginino)succinate <=> L-Arginine + Fumarate. N-(L-Arginino)succinate <=> Fumarate + L-Arginine (R01086, EC 4.3.2.1). Catalysed by argininosuccinate lyase: argH (DXT74_02620).
3-Methyl-2-oxobutanoic acid <=> 2-Dehydropantoate. 5,10-Methylenetetrahydrofolate + 3-Methyl-2-oxobutanoic acid + H2O <=> Tetrahydrofolate + 2-Dehydropantoate (R01226, EC 2.1.2.11). Catalysed by 3-methyl-2-oxobutanoate hydroxymethyltransferase: panB (DXT74_18300).
Pantetheine 4'-phosphate <=> Dephospho-CoA. ATP + Pantetheine 4'-phosphate <=> Diphosphate + Dephospho-CoA (R03035, EC 2.7.7.3). Catalysed by pantetheine-phosphate adenylyltransferase: coaD (DXT74_08300).
6-Carboxy-5,6,7,8-tetrahydropterin <=> 7-Carboxy-7-carbaguanine. 6-Carboxy-5,6,7,8-tetrahydropterin <=> 7-Carboxy-7-carbaguanine + Ammonia (R10002, EC 4.3.99.3). Catalysed by 7-carboxy-7-deazaguanine synthase: queE (DXT74_10165).
7-Carboxy-7-carbaguanine <=> 7-Cyano-7-carbaguanine. 2 ATP + Ammonia + 7-Carboxy-7-carbaguanine <=> 2 AMP + 2 Diphosphate + 7-Cyano-7-carbaguanine (R09978, EC 6.3.4.20). Catalysed by 7-cyano-7-deazaguanine synthase: queC (DXT74_10175).
Phosphoenolpyruvate + D-Erythrose 4-phosphate <=> 2-Dehydro-3-deoxy-D-arabino-heptonate 7-phosphate. Phosphoenolpyruvate + D-Erythrose 4-phosphate + H2O <=> 2-Dehydro-3-deoxy-D-arabino-heptonate 7-phosphate + Orthophosphate (R01826, EC 2.5.1.54). Catalysed by 3-deoxy-7-phosphoheptulonate synthase: aroF (DXT74_14075).
3-Dehydroquinate <=> 3-Dehydroshikimate. 3-Dehydroquinate <=> 3-Dehydroshikimate + H2O (R03084, EC 4.2.1.10). Catalysed by 3-dehydroquinate dehydratase II: aroQ (DXT74_21730).
Shikimate 3-phosphate <=> 5-O-(1-Carboxyvinyl)-3-phosphoshikimate. Phosphoenolpyruvate + Shikimate 3-phosphate <=> Orthophosphate + 5-O-(1-Carboxyvinyl)-3-phosphoshikimate (R03460, EC 2.5.1.19). Catalysed by 3-phosphoshikimate 1-carboxyvinyltransferase: aroA (DXT74_11270).
Acetate <=> Acetyl phosphate. ATP + Acetate <=> ADP + Acetyl phosphate (R00315, EC 2.7.2.1). Catalysed by acetate kinase: DXT74_21680.
Acetate <=> Acetyl-CoA. ATP + Acetate + CoA <=> AMP + Diphosphate + Acetyl-CoA (R00235, EC 6.2.1.1). Catalysed by acetyl-CoA synthetase: acs (DXT74_18260).
D-Glucose 1-phosphate <=> UDP-glucose. UTP + D-Glucose 1-phosphate <=> Diphosphate + UDP-glucose (R00289, EC 2.7.7.9). Catalysed by UTP--glucose-1-phosphate uridylyltransferase: galU (DXT74_21880).
5,10-Methylenetetrahydrofolate <=> 5-Methyltetrahydrofolate. 5-Methyltetrahydrofolate + NAD+ <=> 5,10-Methylenetetrahydrofolate + NADH + H+ (R07168, EC 1.5.1.54). Catalysed by methylenetetrahydrofolate reductase (NADH): metF (DXT74_07890).
O-Phospho-4-hydroxy-L-threonine <=> 2-Amino-3-oxo-4-phosphonooxybutyrate. O-Phospho-4-hydroxy-L-threonine + NAD+ <=> 2-Amino-3-oxo-4-phosphonooxybutyrate + NADH + H+ (R05681, EC 1.1.1.262). Catalysed by 4-hydroxythreonine-4-phosphate dehydrogenase: pdxA (DXT74_00805).
2-Amino-3-oxo-4-phosphonooxybutyrate <=> 3-Amino-2-oxopropyl phosphate. 2-Amino-3-oxo-4-phosphonooxybutyrate <=> 3-Amino-2-oxopropyl phosphate + CO2 (R07406, EC 1.1.1.262). Catalysed by 4-hydroxythreonine-4-phosphate dehydrogenase: pdxA.
Pyridoxine phosphate <=> Pyridoxal phosphate. Pyridoxine phosphate + Oxygen <=> Hydrogen peroxide + Pyridoxal phosphate (R00278, EC 1.4.3.5). Catalysed by pyridoxamine 5'-phosphate oxidase: pdxH (DXT74_03030).
Inosine <=> Hypoxanthine. Inosine + Orthophosphate <=> Hypoxanthine + alpha-D-Ribose 1-phosphate (R01863, EC 2.4.2.1). Catalysed by purine-nucleoside phosphorylase: deoD.
UDP-N-acetyl-alpha-D-glucosamine <=> UDP-2-acetamido-2,6-dideoxy-beta-L-arabino-hexos-4-ulose. UDP-N-acetyl-alpha-D-glucosamine <=> UDP-2-acetamido-2,6-dideoxy-beta-L-arabino-hexos-4-ulose + H2O (R09697, EC 4.2.1.115). Catalysed by UDP-N-acetylglucosamine 4,6-dehydratase: pseB (DXT74_07415).
Carbamoyl phosphate <=> N-Carbamoyl-L-aspartate. Carbamoyl phosphate + L-Aspartate <=> Orthophosphate + N-Carbamoyl-L-aspartate (R01397, EC 2.1.3.2). Catalysed by aspartate carbamoyltransferase catalytic subunit: pyrB (DXT74_03635).
L-Histidine <=> Urocanate. L-Histidine <=> Urocanate + Ammonia (R01168, EC 4.3.1.3). Catalysed by histidine ammonia-lyase: hutH (DXT74_03480).
L-Serine <=> O-Acetyl-L-serine. L-Serine + Acetyl-CoA <=> O-Acetyl-L-serine + CoA (R00586, EC 2.3.1.30). Catalysed by serine O-acetyltransferase: cysE (DXT74_01555).
dTMP <=> dTDP. ATP + dTMP <=> ADP + dTDP (R02094, EC 2.7.4.9). Catalysed by dTMP kinase: DXT74_21570.
Chorismate <=> Anthranilate. Chorismate + Ammonia <=> Anthranilate + Pyruvate + H2O (R00985, EC 4.1.3.27). Catalysed by anthranilate synthase component I: DXT74_15685.

Name of this pathway: Metabolic pathways - Chromobacterium sp. Rain0013
KEGG pathway chru01100
Class: Pathway map
